Cardiolipin Biosynthesis CL(i-13:0/i-17:0/i-20:0/a-25:0) (SMP0058765, PW059691)

Organism: Homo sapiens
Category: Disease

Description:
Cardiolipin (CL) is an important component of the inner mitochondrial membrane where it constitutes about 20% of the total lipid composition. It is essential for the optimal function of numerous enzymes that are involved in mitochondrial energy metabolism. (Wikipedia) Cardiolipin biosynthesis occurs mainly in the mitochondria, but there also exists an alternative synthesis route for CDP-diacylglycerol that takes place in the endoplasmic reticulum. This second route may supplement this pathway. All membrane-localized enzymes are coloured dark green in the image. First, dihydroxyacetone phosphate (or glycerone phosphate) from glycolysis is used by the cytosolic enzyme glycerol-3-phosphate dehydrogenase [NAD(+)] to synthesize sn-glycerol 3-phosphate. Second, the mitochondrial outer membrane enzyme glycerol-3-phosphate acyltransferase esterifies an acyl-group to the sn-1 position of sn-glycerol 3-phosphate to form 1-acyl-sn-glycerol 3-phosphate (lysophosphatidic acid or LPA). Third, the enzyme 1-acyl-sn-glycerol-3-phosphate acyltransferase converts LPA into phosphatidic acid (PA or 1,2-diacyl-sn-glycerol 3-phosphate) by esterifying an acyl-group to the sn-2 position of the glycerol backbone. PA is then transferred to the inner mitochondrial membrane to continue cardiolipin synthesis. Fourth, magnesium-dependent phosphatidate cytidylyltransferase catalyzes the conversion of PA into CDP-diacylglycerol. Fifth, CDP-diacylglycerol--glycerol-3-phosphate 3-phosphatidyltransferase synthesizes phosphatidylglycerophosphate (PGP). Sixth, phosphatidylglycerophosphatase and protein-tyrosine phosphatase dephosphorylates PGP to form phosphatidylglycerol (PG). Last, cardiolipin synthase catalyzes the synthesis of cardiolipin by transferring a phosphatidyl group from a second CDP-diacylglycerol to PG. It requires a divalent metal cation cofactor. Newly synthesized cardiolipins undergo remodeling, a process carried out by the enzyme tafazzin. A mutated tafazzin gene disrupts this post-synthetic remodeling and causes Barth syndrome (BTHS), an X-linked human disease (PMID: 16973164). BTHS patients seem to lack acyl specificity and consequently, many potential cardiolipin species can exist (PMID: 16226238).

Proteins:
Phosphatidate cytidylyltransferase 2 (CDS2, O95674); Cardiolipin synthase (CRLS1, Q9UJA2); CDP-diacylglycerol--glycerol-3-phosphate 3-phosphatidyltransferase, mitochondrial (PGS1, Q32NB8); Glycerol-3-phosphate acyltransferase 1, mitochondrial (GPAM, Q9HCL2); Glycerol-3-phosphate dehydrogenase [NAD(+)], cytoplasmic (GPD1, P21695); Phosphatidylglycerophosphatase and protein-tyrosine phosphatase 1 (PTPMT1, Q8WUK0); 1-acyl-sn-glycerol-3-phosphate acyltransferase epsilon (AGPAT5, Q9NUQ2)

Metabolites:
CDP-DG(i-13:0/i-17:0); CDP-DG(i-20:0/a-25:0); CL(i-13:0/i-17:0/i-20:0/a-25:0); Coenzyme A; Cytidine monophosphate; Cytidine triphosphate; Dihydroxyacetone phosphate; Glycerol 3-phosphate; Hydrogen Ion; Isoheptadecanoyl-CoA; Isotridecanoyl-CoA; LPA(i-13:0/0:0); NAD; NADH; PA(i-13:0/i-17:0); PG(i-13:0/i-17:0); PGP(i-13:0/i-17:0); Phosphate; Pyrophosphate; Water

Steps:
1. NADH + Dihydroxyacetone phosphate + Hydrogen Ion => NAD + Glycerol 3-phosphate; catalyst: Glycerol-3-phosphate dehydrogenase [NAD(+)], cytoplasmic (GPD1)
2. Isotridecanoyl-CoA + Glycerol 3-phosphate => Coenzyme A + LPA(i-13:0/0:0); catalyst: Glycerol-3-phosphate acyltransferase 1, mitochondrial (GPAM)
3. LPA(i-13:0/0:0) + Isoheptadecanoyl-CoA => Coenzyme A + PA(i-13:0/i-17:0); catalyst: 1-acyl-sn-glycerol-3-phosphate acyltransferase epsilon (AGPAT5)
4. Cytidine triphosphate + PA(i-13:0/i-17:0) => CDP-DG(i-13:0/i-17:0) + Pyrophosphate; catalyst: Phosphatidate cytidylyltransferase 2 (CDS2); EC 2.7.7.41
5. CDP-DG(i-13:0/i-17:0) + Glycerol 3-phosphate => Cytidine monophosphate + PGP(i-13:0/i-17:0); catalyst: CDP-diacylglycerol--glycerol-3-phosphate 3-phosphatidyltransferase, mitochondrial (PGS1); EC 2.7.8.5
6. Water + PGP(i-13:0/i-17:0) => PG(i-13:0/i-17:0) + Phosphate; catalyst: Phosphatidylglycerophosphatase and protein-tyrosine phosphatase 1 (PTPMT1)
7. PG(i-13:0/i-17:0) + CDP-DG(i-20:0/a-25:0) => Cytidine monophosphate + CL(i-13:0/i-17:0/i-20:0/a-25:0); catalyst: Cardiolipin synthase (CRLS1)

Linked pathways:
Glycolysis via Dihydroxyacetone phosphate

References:
PMID 16678169, PMID 21173190, PMID 22409430, PMID 18238778, PMID 16460752, PMID 24549054, PMID 7772607, PMID 14702039, PMID 17974005